# phospholipid biosynthesis CL(15:0cyclo/15:0cyclo/16:1(9Z)/14:0) (PW001071)

Organism: Escherichia coli K-12 MG1655
Source: ECMDB

## Proteins
1-acyl-sn-glycerol-3-phosphate acyltransferase (plsC, b3018, P26647); Acyl carrier protein (acpP, b1094, P0A6A8); CDP-diacylglycerol--glycerol-3-phosphate 3-phosphatidyltransferase (pgsA, b1912, P0ABF8); CDP-diacylglycerol--serine O-phosphatidyltransferase (pssA, b2585, P23830); Cardiolipin synthase C (clsC, b1046, P75919); Glycerol-3-phosphate acyltransferase (plsB, b4041, P0A7A7); Glycerol-3-phosphate dehydrogenase [NAD(P)+] (gpsA, b3608, P0A6S7); Phosphatidate cytidylyltransferase (cdsA, b0175, P0ABG1); Phosphatidylglycerophosphatase A (pgpA, b0418, P18200); Phosphatidylglycerophosphatase B (pgpB, b1278, P0A924); Phosphatidylserine decarboxylase proenzyme (psd, b4160, P0A8K1)

## Metabolites
CDP-DG(19:1(9Z)/18:1(9Z)); CL(15:0cyclo/15:0cyclo/16:1(9Z)/14:0); Carbon dioxide; Coenzyme A; Cytidine monophosphate; Cytidine triphosphate; DG(19:1(9Z)/18:1(9Z)/0:0); Dihydroxyacetone phosphate; Ethanolamine; Glycerol 3-phosphate; Hydrogen ion; L-Serine; LPA(18:1(9Z)/0:0); NADP; NADPH; Octadecenoyl-CoA (N-C18:1CoA); PE(15:0cyclo/14:0(3-OH)); PG(15:0/16:1); PG(16:1(9Z)/16:1(9Z)); PGP(16:1(9Z)/16:1(9Z)); PGP(18:1(9Z)/18:1(9Z)); PS(15:0cyclo/14:0(3-OH)); PS(19:iso/18:1(9Z)); Phosphate; Pyrophosphate; Stearoyl-CoA; Water

## Reactions of these enzymes among the pathway's metabolites
1. Dihydroxyacetone phosphate + Hydrogen Ion + NADPH => NADP + Glycerol 3-phosphate; enzyme: Glycerol-3-phosphate dehydrogenase [NAD(P)+] (gpsA)
2. DG(19:1(9Z)/18:1(9Z)/0:0) + Hydrogen Ion + Cytidine triphosphate => Pyrophosphate + CDP-DG(19:1(9Z)/18:1(9Z)); enzyme: Phosphatidate cytidylyltransferase (cdsA)
3. CDP-DG(19:1(9Z)/18:1(9Z)) + Glycerol 3-phosphate => Hydrogen Ion + Cytidine monophosphate + PGP(18:1(9Z)/18:1(9Z)); enzyme: CDP-diacylglycerol--glycerol-3-phosphate 3-phosphatidyltransferase (pgsA)
4. Water + PGP(16:1(9Z)/16:1(9Z)) => Phosphate + PG(16:1(9Z)/16:1(9Z)); enzyme: Phosphatidylglycerophosphatase A (pgpA), Phosphatidylglycerophosphatase B (pgpB)